# beta-Lactam resistance - Escherichia coli K-12 DH10B
KEGG pathway ecd01501
Organism: Escherichia coli K-12 DH10B (Prokaryotes > Bacteria > Enterobacteria > Escherichia)
Genes are placed on KEGG's reference pathway by orthology. The organism may not use every step.
Class: Human Diseases > Drug resistance: antimicrobial

## Interactions and regulation (reference wiring, genes placed by orthology)
  Key: -> activation, -| inhibition, => induced expression, =| repressed expression, --- binding, -+- dissociation, ..> indirect effect, -/- lost interaction, ... state change.
  ompF -> beta-Lactam antibiotics
  beta-Lactam antibiotics -| mrcA; mrdA; ftsI; the complex of acrB + acrA + tolC
  beta-Lactam antibiotics -> ampG; oppA group (oppA, mppA, oppB, oppC, oppD, oppF) (indirect effect)
  oppA group -> nagZ (indirect effect)
  ampG -> nagZ (indirect effect)
  ompC -> beta-Lactam antibiotics
  ampC -| beta-Lactam antibiotics

## Genes
  ompF (ECDH10B_0999): outer membrane porin 1a (Ia;b;F) [K09476]
  ompC (ECDH10B_2372): outer membrane porin protein C [K09475]
  ampG (ECDH10B_0389): muropeptide transporter [K08218]
  nagZ (ECDH10B_1179): beta-N-acetylglucosaminidase [K01207; EC 3.2.1.52]
  ampC (ECDH10B_4345): beta-lactamase/D-alanine carboxypeptidase [K01467; EC 3.5.2.6]
  oppA (ECDH10B_1305): oligopeptide transporter periplasmic subunit [K15580]
  mppA (ECDH10B_1449): murein tripeptide (L-ala-gamma-D-glutamyl-meso-DAP) transporter subunit; periplasmic-binding component of ABC superfamily [K15580]
  oppB (ECDH10B_1306): oligopeptide transporter subunit; membrane component of ABC superfamily [K15581]
  oppC (ECDH10B_1307): oligopeptide transporter subunit; membrane component of ABC superfamily [K15582]
  oppD (ECDH10B_1308): oligopeptide transporter subunit; ATP-binding component of ABC superfamily [K15583]
  oppF (ECDH10B_1309): ATP-binding subunit of oligopeptide ABC transporter [K10823]
  acrA (ECDH10B_0419): multidrug efflux system [K03585]
  acrB (ECDH10B_0418): multidrug efflux system protein [K18138]
  tolC (ECDH10B_3209): transport channel [K12340]
  mrcA (ECDH10B_3571): fused penicillin-binding protein 1a: murein transglycosylase; murein transpeptidase [K05366; EC 2.4.99.28, 3.4.16.4]
  mrdA (ECDH10B_0596): transpeptidase involved in peptidoglycan synthesis (penicillin-binding protein 2) [K05515; EC 3.4.16.4]
  mrdA (ECDH10B_0704): transpeptidase involved in peptidoglycan synthesis (penicillin-binding protein 2) [K05515; EC 3.4.16.4]
  ftsI (ECDH10B_0066): transpeptidase involved in septal peptidoglycan synthesis (penicillin-binding protein 3) [K03587; EC 3.4.16.4]
